One subsystem of bin27.mdl (vicru93/Community-scale-metabolic-modelling-in-AD), a genome-scale metabolic model of an organism or community that the file does not name: 46 reactions and 43 genes.
The model file names no subsystems; reactions are grouped by the subsystem or pathway that their identifiers have in BiGG, VMH, KEGG or MetaCyc, so a group may be only a fragment of its pathway.

reaction | equation | compartment | EC | gene rule | PMID
inosine:phosphate alpha-D-ribosyltransferase | Phosphate + Inosine <=> HYXN + Ribose 1-phosphate | cytosol | 2.4.2.1, 2.4.2.15 | bin27.fa_assembly.RAST.CDS.1738_mRNA and bin27.fa_assembly.RAST.CDS.1738 | -
hypoxanthine:NAD+ oxidoreductase | H2O + NAD + HYXN <=> NADH + H+ + XAN | cytosol | 1.17.1.4 | bin27.fa_assembly.RAST.CDS.841 and bin27.fa_assembly.RAST.CDS.841_mRNA | -
xanthine:NAD+ oxidoreductase | H2O + NAD + XAN => NADH + H+ + Urate | cytosol | 1.1.1.204, 1.17.1.4 | bin27.fa_assembly.RAST.CDS.841 and bin27.fa_assembly.RAST.CDS.841_mRNA | -
Xanthosine:orthophosphate ribosyltransferase | Phosphate + Xanthosine <=> XAN + Ribose 1-phosphate | cytosol | 2.4.2.1, 2.4.2.- | bin27.fa_assembly.RAST.CDS.1738_mRNA and bin27.fa_assembly.RAST.CDS.1738 | -
guanosine:phosphate alpha-D-ribosyltransferase | Phosphate + Guanosine <=> Guanine + Ribose 1-phosphate | cytosol | 2.4.2.1, 2.4.2.15 | bin27.fa_assembly.RAST.CDS.1738_mRNA and bin27.fa_assembly.RAST.CDS.1738 | -
Deoxyguanosine:orthophosphate ribosyltransferase | Phosphate + Deoxyguanosine <=> Guanine + deoxyribose-1-phosphate | cytosol | 2.4.2.1, 2.4.2.4 | bin27.fa_assembly.RAST.CDS.1738_mRNA and bin27.fa_assembly.RAST.CDS.1738 | -
Deoxyadenosine:orthophosphate ribosyltransferase | Phosphate + Deoxyadenosine <=> Adenine + deoxyribose-1-phosphate | cytosol | 2.4.2.1 | bin27.fa_assembly.RAST.CDS.1738_mRNA and bin27.fa_assembly.RAST.CDS.1738 | -
Adenosine:phosphate alpha-D-ribosyltransferase | Phosphate + Adenosine <=> Adenine + Ribose 1-phosphate | cytosol | 2.4.2.1 | bin27.fa_assembly.RAST.CDS.1738_mRNA and bin27.fa_assembly.RAST.CDS.1738 | -
Deoxyinosine:orthophosphate ribosyltransferase | Phosphate + Deoxyinosine <=> HYXN + deoxyribose-1-phosphate | cytosol | 2.4.2.1, 2.4.2.4 | bin27.fa_assembly.RAST.CDS.1738_mRNA and bin27.fa_assembly.RAST.CDS.1738 | -
XTP pyrophosphohydrolase | H2O + XTP => PPi + 2 H+ + XMP | cytosol | 3.6.1.-, 3.6.1.19, 3.6.1.66 | bin27.fa_assembly.RAST.CDS.439 | -
Xanthosine-5'-phosphate:L-glutamine amido-ligase (AMP-forming) | H2O + ATP + L-Glutamine + XMP => PPi + AMP + L-Glutamate + 3 H+ + GMP | cytosol | 6.3.5.2 | (bin27.fa_assembly.RAST.CDS.282 and bin27.fa_assembly.RAST.CDS.1397) or (bin27.fa_assembly.RAST.CDS.282 and bin27.fa_assembly.RAST.CDS.1397) | -
ATP:GMP phosphotransferase | ATP + H+ + GMP <=> ADP + GDP | cytosol | 2.7.4.8 | bin27.fa_assembly.RAST.CDS.152_mRNA and bin27.fa_assembly.RAST.CDS.152 | -
Guanosine 5'-monophosphate phosphohydrolase | H2O + GMP => Phosphate + Guanosine | cytosol | 3.1.3.5 | - | -
guanosine-3',5'-bis(diphosphate) 3'-diphosphohydrolase | H2O + Guanosine 3',5'-bis(diphosphate) => PPi + GDP | cytosol | 3.1.7.2 | bin27.fa_assembly.RAST.CDS.585 | -
2'-Deoxyguanosine 5'-triphosphate:oxydized-thioredoxin 2'-oxidoreductase | GTP + trdrd => H2O + dGTP + trdox | cytosol | 1.17.4.2 | bin27.fa_assembly.RAST.CDS.1698_mRNA and bin27.fa_assembly.RAST.CDS.1698 | -
dGTP:pyruvate 2-O-phosphotransferase | Pyruvate + dGTP <=> Phosphoenolpyruvate + H+ + dGDP | cytosol | 2.7.1.40 | bin27.fa_assembly.RAST.CDS.711_mRNA and bin27.fa_assembly.RAST.CDS.711 | -
dATP:pyruvate 2-O-phosphotransferase | Pyruvate + dATP <=> Phosphoenolpyruvate + H+ + dADP | cytosol | 2.7.1.40 | bin27.fa_assembly.RAST.CDS.711_mRNA and bin27.fa_assembly.RAST.CDS.711 | -
ATP:dADP phosphotransferase | ATP + dADP <=> ADP + dATP | cytosol | 2.7.4.6 | bin27.fa_assembly.RAST.CDS.2010_mRNA and bin27.fa_assembly.RAST.CDS.2010 | -
ATP:(d)GMP phosphotransferase | ATP + H+ + dGMP <=> ADP + dGDP | cytosol | 2.7.4.12, 2.7.4.8 | bin27.fa_assembly.RAST.CDS.152_mRNA and bin27.fa_assembly.RAST.CDS.152 | -
ATP:dGDP phosphotransferase | ATP + dGDP <=> ADP + dGTP | cytosol | 2.7.4.6 | bin27.fa_assembly.RAST.CDS.2010_mRNA and bin27.fa_assembly.RAST.CDS.2010 | -
dGTP triphosphohydrolase | H2O + dGTP <=> Deoxyguanosine + Triphosphate | cytosol | 3.1.5.1 | bin27.fa_assembly.RAST.CDS.694_mRNA and bin27.fa_assembly.RAST.CDS.694 | -
5-phosphoribosylamine:diphosphate phospho-alpha-D-ribosyltransferase (glutamate-amidating) | H2O + L-Glutamine + PRPP => PPi + L-Glutamate + H+ + 5-Phosphoribosylamine | cytosol | 2.4.2.14 | bin27.fa_assembly.RAST.CDS.261_mRNA and bin27.fa_assembly.RAST.CDS.261 | -
5-Phospho-D-ribosylamine:glycine ligase (ADP-forming) | ATP + Glycine + 5-Phosphoribosylamine => ADP + Phosphate + H+ + GAR | cytosol | 6.3.4.13 | bin27.fa_assembly.RAST.CDS.1991 and bin27.fa_assembly.RAST.CDS.1991_mRNA | -
10-Formyltetrahydrofolate:5'-phosphoribosylglycinamide formyltransferase | 10-Formyltetrahydrofolate + GAR <=> H+ + Tetrahydrofolate + N-Formyl-GAR | cytosol | 2.1.2.2 | bin27.fa_assembly.RAST.CDS.895_mRNA and bin27.fa_assembly.RAST.CDS.895 | -
5'-Phosphoribosylformylglycinamide:L-glutamine amido-ligase (ADP-forming) | H2O + ATP + L-Glutamine + N-Formyl-GAR => ADP + Phosphate + L-Glutamate + H+ + 5'-Phosphoribosylformylglycinamidine | cytosol | 6.3.5.3 | bin27.fa_assembly.RAST.CDS.1722 | -
2-(Formamido)-N1-(5-phosphoribosyl)acetamidine cyclo-ligase (ADP-forming) | ATP + 5'-Phosphoribosylformylglycinamidine => ADP + Phosphate + H+ + AIR | cytosol | 6.3.3.1 | bin27.fa_assembly.RAST.CDS.1657_mRNA and bin27.fa_assembly.RAST.CDS.1657 | -
ATP:GDP phosphotransferase | ATP + GDP <=> ADP + GTP | cytosol | 2.7.4.6 | bin27.fa_assembly.RAST.CDS.2010_mRNA and bin27.fa_assembly.RAST.CDS.2010 | -
1-(5-Phosphoribosyl)-5-amino-4-carboxyimidazole:L-aspartate ligase (ADP-forming) | ATP + L-Aspartate + 5'-Phosphoribosyl-4-carboxy-5-aminoimidazole => ADP + Phosphate + H+ + SAICAR | cytosol | 6.3.2.6 | bin27.fa_assembly.RAST.CDS.747_mRNA and bin27.fa_assembly.RAST.CDS.747 | -
1-(5'-Phosphoribosyl)-5-amino-4-(N-succinocarboxamide)-imidazole AMP-lyase | SAICAR <=> H+ + Fumarate + AICAR | cytosol | 4.3.2.2 | bin27.fa_assembly.RAST.CDS.117 | -
N6-(1,2-dicarboxyethyl)AMP AMP-lyase (fumarate-forming) | Adenylosuccinate <=> AMP + Fumarate | cytosol | 4.3.2.2 | bin27.fa_assembly.RAST.CDS.117 or bin27.fa_assembly.RAST.CDS.117 | -
10-Formyltetrahydrofolate:5'-phosphoribosyl-5-amino-4-imidazolecarboxamide formyltransferase | 10-Formyltetrahydrofolate + AICAR => Tetrahydrofolate + FAICAR | cytosol | 2.1.2.3 | - | -
IMP 1,2-hydrolase (decyclizing) | FAICAR => H2O + IMP | cytosol | 2.1.2.3, 3.5.4.10 | - | -
IMP:L-aspartate ligase (GDP-forming) | GTP + L-Aspartate + IMP => Phosphate + GDP + 2 H+ + Adenylosuccinate | cytosol | 6.3.4.4 | bin27.fa_assembly.RAST.CDS.1628_mRNA and bin27.fa_assembly.RAST.CDS.550_mRNA and bin27.fa_assembly.RAST.CDS.1628 and bin27.fa_assembly.RAST.CDS.550 | -
ATP:IDP phosphotransferase | ATP + IDP <=> ADP + ITP | cytosol | 2.7.4.6 | bin27.fa_assembly.RAST.CDS.2010_mRNA and bin27.fa_assembly.RAST.CDS.2010 | -
Inosine 5'-triphosphate pyrophosphohydrolase | H2O + ITP => PPi + 2 H+ + IMP | cytosol | 3.6.1.8, 3.6.1.-, 3.6.1.19 | bin27.fa_assembly.RAST.CDS.439 | -
ATP:sulfate adenylyltransferase | ATP + Sulfate <=> PPi + APS | cytosol | 2.7.7.4 | bin27.fa_assembly.RAST.CDS.1980 | -
GTP:pyruvate 2-O-phosphotransferase | Pyruvate + GTP => GDP + Phosphoenolpyruvate + H+ | cytosol | 2.7.1.40 | bin27.fa_assembly.RAST.CDS.711_mRNA and bin27.fa_assembly.RAST.CDS.711 | -
ATP:GTP 3'-diphosphotransferase | ATP + GTP => AMP + 2 H+ + Guanosine 5'-triphosphate,3'-diphosphate | cytosol | 2.7.6.5 | bin27.fa_assembly.RAST.CDS.311 or bin27.fa_assembly.RAST.CDS.585 | -
GTP phosphohydrolase (vesicle-releasing) | H2O + GTP => Phosphate + GDP + H+ | cytosol | 3.6.5.5, 3.6.5.3, 3.6.1.5, 3.6.5.1, 3.6.5.6, 3.6.5.2, 3.6.5.4, 3.6.1.15 | bin27.fa_assembly.RAST.CDS.1880_mRNA and bin27.fa_assembly.RAST.CDS.1880 | -
2'-Deoxyguanosine 5'-diphosphate:oxidized-thioredoxin 2'-oxidoreductase | GDP + trdrd => H2O + dGDP + trdox | cytosol | 1.17.4.1 | bin27.fa_assembly.RAST.CDS.1183 | -
ATP:carbamate phosphotransferase | ATP + CO2 + NH3 <=> ADP + 2 H+ + Carbamoylphosphate | cytosol | 2.7.2.2 | bin27.fa_assembly.RAST.CDS.678_mRNA and bin27.fa_assembly.RAST.CDS.678 and bin27.fa_assembly.RAST.CDS.98 and bin27.fa_assembly.RAST.CDS.98_mRNA | -
ATP:dIDP phosphotransferase | ATP + dIDP <=> ADP + dITP | cytosol | 2.7.4.6 | bin27.fa_assembly.RAST.CDS.2010_mRNA and bin27.fa_assembly.RAST.CDS.2010 | -
2'-Deoxyinosine-5'-triphosphate pyrophosphohydrolase | H2O + dITP => PPi + 2 H+ + dIMP | cytosol | 3.6.1.-, 3.6.1.19 | bin27.fa_assembly.RAST.CDS.439 | -
2'-Deoxyadenosine 5'-triphosphate:oxydized-thioredoxin 2'-oxidoreductase | ATP + trdrd => H2O + dATP + trdox | cytosol | 1.17.4.2 | bin27.fa_assembly.RAST.CDS.1698_mRNA and bin27.fa_assembly.RAST.CDS.1698 | -
rxn04457 | 5-Hydroxy-2-oxo-4-ureido-2,5-dihydro-1H-imidazole-5-carboxylate => CO2 + (R)-Allantoin | cytosol | - | - | -
ATP hydrolysis | ATP + H2O => ADP + Phosphate + H+ | cytosol | 3.6.3.43, 3.6.3.46, 3.6.3.49, 3.6.3.9, 3.6.4.12, 3.6.3.12, 3.6.3.44, 3.6.1.8, 3.6.4.1, 3.6.1.5, 3.6.3.50, 3.6.3.55, 3.6.3.3, 3.6.3.5, 3.6.3.7, 3.6.4.2, 3.6.4.5, 3.6.3.52, 3.6.3.31, 3.6.3.17, 3.6.3.32, 3.6.3.27, 3.6.3.11, 3.6.4.11, 3.6.3.19, 3.6.4.8, 3.6.3.6, 3.6.3.37, 3.6.3.26, 3.6.3.38, 3.6.3.54, 3.6.1.3, 3.6.3.33, 3.6.4.4, 3.6.3.36, 3.6.1.15, 3.6.3.21, 3.6.3.22, 3.6.3.24, 3.6.3.29, 3.6.3.30, 3.6.3.40, 3.6.3.14, 3.6.3.51, 3.6.4.9, 3.6.3.16, 3.6.3.48, 3.6.3.35, 3.6.3.2, 3.6.3.23, 3.6.3.39, 3.6.4.13, 3.6.3.4, 3.6.3.18, 3.6.3.15, 3.6.3.53, 3.6.3.41, 3.6.3.47, 3.6.3.28, 3.6.4.10, 3.6.4.3, 3.6.3.42, 3.6.4.6, 3.6.3.10, 3.6.3.1, 3.6.3.25, 3.6.3.8, 3.6.3.20, 3.6.3.34, 3.6.4.7 | - | -

Genes: bin27.fa_assembly.RAST.CDS.1738_mRNA, bin27.fa_assembly.RAST.CDS.1738, bin27.fa_assembly.RAST.CDS.117, bin27.fa_assembly.RAST.CDS.841, bin27.fa_assembly.RAST.CDS.841_mRNA, bin27.fa_assembly.RAST.CDS.439, bin27.fa_assembly.RAST.CDS.585, bin27.fa_assembly.RAST.CDS.711_mRNA, bin27.fa_assembly.RAST.CDS.711, bin27.fa_assembly.RAST.CDS.282, bin27.fa_assembly.RAST.CDS.1397, bin27.fa_assembly.RAST.CDS.1698_mRNA, bin27.fa_assembly.RAST.CDS.1698, bin27.fa_assembly.RAST.CDS.261_mRNA, bin27.fa_assembly.RAST.CDS.261, bin27.fa_assembly.RAST.CDS.2010_mRNA, bin27.fa_assembly.RAST.CDS.2010, bin27.fa_assembly.RAST.CDS.1628_mRNA, bin27.fa_assembly.RAST.CDS.550_mRNA, bin27.fa_assembly.RAST.CDS.1628, bin27.fa_assembly.RAST.CDS.550, bin27.fa_assembly.RAST.CDS.694_mRNA, bin27.fa_assembly.RAST.CDS.694, bin27.fa_assembly.RAST.CDS.152_mRNA, bin27.fa_assembly.RAST.CDS.152, bin27.fa_assembly.RAST.CDS.747_mRNA, bin27.fa_assembly.RAST.CDS.747, bin27.fa_assembly.RAST.CDS.1991, bin27.fa_assembly.RAST.CDS.1991_mRNA, bin27.fa_assembly.RAST.CDS.1980, bin27.fa_assembly.RAST.CDS.311, bin27.fa_assembly.RAST.CDS.1657_mRNA, bin27.fa_assembly.RAST.CDS.1657, bin27.fa_assembly.RAST.CDS.1880_mRNA, bin27.fa_assembly.RAST.CDS.1880, bin27.fa_assembly.RAST.CDS.1722, bin27.fa_assembly.RAST.CDS.1183, bin27.fa_assembly.RAST.CDS.678_mRNA, bin27.fa_assembly.RAST.CDS.678, bin27.fa_assembly.RAST.CDS.98, bin27.fa_assembly.RAST.CDS.98_mRNA, bin27.fa_assembly.RAST.CDS.895_mRNA, bin27.fa_assembly.RAST.CDS.895

Subsystem: Purine metabolism